A KEGG organism pathway
Organism: Salmonella enterica subsp. enterica serovar Enteritidis OLF-SE1-1019-1 (Prokaryotes > Bacteria > Enterobacteria > Salmonella)
Derived from the reference map by orthology, which does not show that the pathway is active here.

## Reactions
* di-trans,poly-cis-Undecaprenyl diphosphate => di-trans,poly-cis-Undecaprenyl phosphate. di-trans,poly-cis-Undecaprenyl diphosphate + H2O <=> di-trans,poly-cis-Undecaprenyl phosphate + Orthophosphate (R05627, EC 3.6.1.27). Catalysed by undecaprenyl-diphosphatase: IY59_16110; undecaprenyl-diphosphatase: IY59_04275.
* UDP-N-acetyl-D-glucosamine + di-trans,poly-cis-Undecaprenyl phosphate => N-Acetyl-alpha-D-glucosaminyl-diphospho-ditrans,octacis-undecaprenol. UDP-N-acetyl-D-glucosamine + di-trans,poly-cis-Undecaprenyl phosphate <=> N-Acetyl-alpha-D-glucosaminyl-diphospho-ditrans,octacis-undecaprenol + UMP (R12859, EC 2.7.8.33). Catalysed by UDP-GlcNAc:undecaprenyl-phosphate/decaprenyl-phosphate GlcNAc-1-phosphate transferase: IY59_19685.

This pathway is Teichoic acid biosynthesis - Salmonella enterica subsp. enterica serovar Enteritidis OLF-SE1-1019-1.
KEGG pathway senl00552
Class: Metabolism > Glycan biosynthesis and metabolism
